One subsystem of Methylacidiphylum fumariolicum Pic - GEMv1.0.2 (asaldivar93/teaching_m_models), a genome-scale metabolic model of an organism or community that the file does not name: 6 reactions and 8 genes.
The model file names no subsystems; reactions are grouped by the subsystem or pathway that their identifiers have in BiGG, VMH, KEGG or MetaCyc, so a group may be only a fragment of its pathway.

reaction | equation | compartment | EC | gene rule | PMID
Succinyl-CoA synthetase (ADP-forming) | ATP + CoA + succinate <=> ADP + phosphate + succinyl-CoA | cytosol | 6.2.1.5 | sucC [KZZ20_RS07295] or sucD [KZZ20_RS07300] | -
Malate dehydrogenase | (S)-malate + NAD+ <=> NADH + oxaloacetate + H+ | cytosol | 1.1.1.37 | mdh [KZZ20_RS09365] | -
Citrate synthase | acetyl-CoA + oxaloacetate + H2O => citrate + CoA + H+ | cytosol | 2.3.3.1, 2.3.3.16 | KZZ20_RS01355 | -
Aconitate hydratase | citrate <=> D-threo-isocitrate | cytosol | 4.2.1.3 | acnA [KZZ20_RS07210] or KZZ20_RS09995 | -
2-Oxogluterate dehydrogenase | CoA + NAD+ + 2-oxoglutarate => CO2 + NADH + succinyl-CoA | cytosol | 1.2.1.105 | KZZ20_RS08035 | -
Fumarase | (S)-malate <=> fumarate + H2O | cytosol | 4.2.1.2 | fumC [KZZ20_RS02970] | -

Genes: sucC, sucD, mdh, KZZ20_RS08035, KZZ20_RS01355, acnA, KZZ20_RS09995, fumC

Subsystem: Citric Acid Cycle